Exchange/demand reaction in Escherichia coli KTE71
Subsystem of AGORA2 Escherichia coli KTE71, a genome-scale metabolic model of Escherichia coli KTE71, version 2.01. It holds 579 reactions and 114 genes.

1. Demand for ATP, Cytosolic (DM_atp_c_)
   ATP + Water -> ADP + proton + hydrogenphosphate  (cytosol)

2. DNA replication (dreplication)
   -> DNA replication  (cytosol)
   Genes: A1UE_RS01320 and (A1UE_RS04590 or WP_000783671.1 or WP_000918827.1 or WP_000833608.1) and A1UE_RS04810 and A1UE_RS20635 and A1UE_RS08180 and unknown gene and (WP_000072067.1 or A1UE_RS01330) and (WP_000126696.1 or A1UE_RS23060 or WP_016241306.1) and A1UE_RS00180 and A1UE_RS18565 and unknown genes and A1UE_RS15680 and (A1UE_RS09000 or WP_001281242.1) and unknown gene and A1UE_RS00785 and (WP_000059111.1 or A1UE_RS01315) and unknown gene and A1UE_RS04760 and A1UE_RS19265 and A1UE_RS14560 and unknown gene

3. Protein biosynthesis (pbiosynthesis)
   -> Protein biosynthesis  (cytosol)
   Genes: A1UE_RS04085 and A1UE_RS21900 and A1UE_RS03375 and A1UE_RS03325 and A1UE_RS15730 and A1UE_RS20615 and A1UE_RS11090 and A1UE_RS17370 and A1UE_RS01745 and A1UE_RS03400 and A1UE_RS02995 and A1UE_RS03365 and A1UE_RS21380 and A1UE_RS11905 and A1UE_RS07145 and A1UE_RS23800 and A1UE_RS03395 and A1UE_RS03425 and A1UE_RS03420 and A1UE_RS03765 and A1UE_RS04595 and A1UE_RS03340 and A1UE_RS03355 and A1UE_RS01750 and A1UE_RS03980 and A1UE_RS11895 and A1UE_RS03330 and (A1UE_RS03435 or A1UE_RS19995) and A1UE_RS03360 and A1UE_RS03390 and A1UE_RS03385 and A1UE_RS03380 and A1UE_RS08225 and A1UE_RS03985 and A1UE_RS03445 and A1UE_RS11890 and A1UE_RS03350 and A1UE_RS03370 and A1UE_RS05155 and A1UE_RS20710 and A1UE_RS03440 and A1UE_RS03210 and A1UE_RS03415 and A1UE_RS03450 and unknown gene and A1UE_RS03410 and A1UE_RS11885 and A1UE_RS03335 and A1UE_RS03345 and A1UE_RS21890 and A1UE_RS02135 and A1UE_RS03405 and A1UE_RS02130 and A1UE_RS06275 and A1UE_RS21390 and unknown gene and A1UE_RS18555 and A1UE_RS11900 and (A1UE_RS00175 or A1UE_RS19990 or A1UE_RS06655) and A1UE_RS18990 and A1UE_RS17170 and A1UE_RS01310 and unknown gene and A1UE_RS03205 and A1UE_RS11140 and A1UE_RS23805 and A1UE_RS09870 and (WP_000004475.1 or A1UE_RS03495) and A1UE_RS07625 and A1UE_RS22030 and unknown gene and A1UE_RS03760 and A1UE_RS12290 and A1UE_RS03460 and A1UE_RS07160 and A1UE_RS21905 and A1UE_RS23795

4. RNA transcription (rtranscription)
   -> RNA transcription  (cytosol)
   Genes: A1UE_RS23785 and unknown genes and A1UE_RS07355 and unknown gene and A1UE_RS23790 and (WP_000437375.1 or A1UE_RS04585) and A1UE_RS07155 and A1UE_RS08530 and A1UE_RS03455 and A1UE_RS04640 and (A1UE_RS04065 or WP_001031057.1) and (A1UE_RS01305 or WP_000239730.1)

Boundary reactions, cytosol, leaves the system: 4-Hydroxy-benzyl alcohol; 5-deoxyribose; 5-Methylthio-D-ribose; S-Adenosyl-4-methylthio-2-oxobutanoate; glycolaldehyde; Hydroquinone; Sodium; Biotin; 5-Deoxyadenosine; glycine betaine; KDO(2)-lipid IV(A) with laurate; [ThiS protein].

Boundary reactions, cytosol, both ways: 4,5-dihydroxy-2,3-pentanedione; Produced biomass; 5,6-Dimethylbenzimidazole; Sulfur; Thiocarboxy-[ThiS protein].

Boundary reactions, extracellular space, both ways: 1,5-Diaminopentane; 1-hydroxy S-ibuprofen; 1-hydroxy S-ibuprofen-glucuronide; 1-OH-midazolam-glucuronide; 1-OH-midazolam; 2-Dehydro-3-deoxy-D-gluconate; 2-Demethylmenaquinone 8; 2-hydroxy-atorvastatin-acid / ortho-hydroxy-atorvastatin acid; 2-hydroxy-atorvastatin-acyl-glucuronide; 2-hydroxy-atorvastatin-lactone / ortho-hydroxy-atorvastatin lactone; 2-hydroxy-atorvastatin-lactone-glucuronide; 2-hydroxy-S-ibuprofen; 2-hydroxy S-ibuprofen-glucuronide; 2-Oxobutanoate; 2-Hydroxycarbamazepine; 2-Hydroxy Carbamazepine Glucuronide; 2-Hydroxymetronidazole; 2-Hydroxymetronidazole Glucuronide; L-dopa; 3-hydroxy S-ibuprofen; 3-hydroxy S-ibuprofen-glucuronide; 3-methoxy-acetaminophen; 3-Hydroxycarbamazepine; 3-Hydroxy Carbamazepine Glucuronide; 3-Hydroxydesloratadine; 3-Hydroxydesloratadine Glucuronide; 3-Hydroxy N-Desethylamiodarone (3-Hydroxy_MDEA) (M8); 3-Hydroxy N-Desethylamiodarone Glucuronide (3-Hydroxy_MDEA_Glc) (M15); 3-Hydroxymorphinan; 3-Hydroxymorphinan O-Glucuronide; 4-Aminobutanoate; 4-Aminobenzoate; 4-Dehydroxytempol; 4-Dehydroxytempol 1-O-Glucuronide; 4-OH-midazolam-glucuronide; 4-Hydroxydiclofenac; 4-Hydroxydiclofenac Glucuronide; 4-Hydroxybenzyl Ketoprofen; 4-Hydroxybenzyl Ketoprofen Glucuronide; 4-Hydroxy Levamisole (M1); 4-Hydroxy Levamisole Glucuronide; 4-Hydroxymethamphetamine; 4-Hydroxymethamphetamine Glucuronide; 4-Hydroxypropanolol; 4-Hydroxypropranolol Glucuronide; 4-Hydroxytriazolam; 4-Hydroxy Triazolam Glucuronide; 4-Hydroxyvoriconazole; 4-Hydroxyvoriconazole Glucuronide; 4-OH-midazolam; 5-Aminosalicylic Acid (Mesalamine); 5-Fluorouracil; 5-Methyltetrahydrofolate; 5-Hydroxy-Sulfapyridine; 5-Hydroxy-Sulfapyridine-O-Glucuronide; 5-hydroxy-fluvastatin; 5-hydroxy-fluvastatin-glucuronide; 6-beta-OH-gliclazide; 6-beta-OH-gliclazide-glucuronide; 6-hydroxy-fluvastatin; 6-hydroxy-fluvastatin-glucuronide; 7-Aminoclonazepam; 7-beta-OH-gliclazide; 7-beta-OH-gliclazide-glucuronide; 7-Dehydrochenodeoxycholate; 3alpha,12alpha-Dihydroxy-7-oxo-5beta-cholanate; 7-hydroxy-Efavirenz; 7-hydroxy-Efavirenz Glucuronide; 8,14-Dihydroxyefavirenz; 8,14-Dihydroxyefavirenz Glucuronide; 8-hydroxy-Efavirenz; 8-hydroxy-Efavirenz Glucuronide; chenodeoxycholate; L-cysteate(1-); N-Hydroxylated Phenacetin; N-Hydroxylated Phenacetin Glucuronide; R-6-Hydroxywarfarin; R-6-Hydroxywarfarin Glucuronate; R-7-Hydroxywarfarin; R-7-Hydroxy Warfarin Glucuronate; R-8-Hydroxywarfarin; R-8-Hydroxywarfarin Glucuronate; S-4-Hydroxywarfarin; S-4-Hydroxywarfarin Glucuronate; S-6-Hydroxywarfarin; S-6-Hydroxywarfarin Glucuronate; Acetate; N-Acetyl-5-Aminosalicylic Acid; Acetyl 4-Aminobenzoylglycine; Acetyl 4-Aminobenzoylglycine Glucuronide; Acetoacetate; Acetaldehyde; N-acetyl-D-glucosamine; N-Acetylisoniazid; acetaminophen/ paracetamol; Acetaminophen Glucuronide; Acetaminophen glucuronide; Adenosine; Adenosylcobalamin; 2-Oxoglutarate; D-alanine; L-alanine; L-alanyl-L-aspartate; L-alanyl-L-glutamine; L-alanyl-L-glutamate; L-alanylglycine; L-alanyl-L-histidine; L-alanyl-L-leucine; L-alanyl-L-threonine; Allantoin; 4-Hydroxyalprazolam; 4-Hydroxyalprazolam Glucuronide; Alpha-Hydroxyalprazolam; Alpha-Hydroxyalprazolam Glucuronide; Desmethylalfentanil (AM14); Desmethylalfentanil Glucuronide (AM14 Glucuronide); AM1c (cyclosporine); AM1c-glucuronide (cyclosporine); N-(4-Hydroxyphenyl)Propanamide (AM5); N-(4-Hydroxyphenyl)Propanamide Glucuronide (AM5 Glucuronide); Desmethylnoralfentanil (AM6); Desmethylnoralfentanil Glucuronide (AM6 Glucuronide); Amiodarone; Carboxylamiodarone (M12); Carboxylamiodarone Glucuronide (M19); Amiodarone Glucuronide (M16); 4-Aminobenzoylglycine; 4-Aminobenzoylglycine Glucuronide; Oxidation Product Of M3 M6; Amantadine M6 Glucuronide; 7-Amino Nitrozepam; L-arabinose; Arbutin; L-arginine; L-asparagine; arsenite; arsenate; L-aspartate; atorvastatin-acid; atorvastatin-acyl-glucuronide / G2; atorvastatin-ether-glucuronide -G1; atorvastatin-lactone; atorvastatin-lactone-ether-glucuronide / G3; (Bis-(P-Hydroxyphenyl)-Pyridyl-2-Methane; Bis-(P-Hydroxy-Phenyl)-Pyridyl-2-Methane Glucuronide; BILR 355; BILR M10; BILR M12; BILR M14; BILR M15.

Boundary reactions, extracellular space, both ways: BILR M16; BILR M7; Bosentan; Bosentan Glucuronide; Biotin; Butyrate; butanesulfonate; benzoate; Benzoic Acid Glucuronide; Benzamide; calcium(2+); S-carboxy ibuprofen; S-carboxy ibuprofen glucuronide; Cob(I)alamin; Cob(II)alamin; Carbamazepine; Carbamazepine Glucuronide; Cadmium; CD6168; CD6168 Glucuronide; L-cysteinylglycine; Chloramphenicol; Chloramphenicol 3-Glucuronide; Choline; Cholate; Citrate; Chloride; Celecoxib; Carboxycelecoxib; Carboxycelecoxib Glucuronide; Celecoxib Glucuronide; Clopidogrel Carboxylic Acid; Clopidogrel Acyl-Beta-D-Glucuronide; Carbon dioxide; Co2+; L-Carnitine; cerivastatin-M1; cerivastatin-M23; crotonobetaine; Cu2+; cerivastatin-M1-glucuronide; cerivastatin-M23-glucuronide; Cyanate; Cytidine; Clonazepam; Deaminated Amiodarone (M5); Deaminated Amiodarone Glucuronide (M14); 2-deoxyadenosine; Diclofenac; Diclofenac Acyl Glucuronide; deoxycholic acid; Deoxycytidine; Di-N-Desethylamiodarone (DDEA); Di-N-Desethylamiodarone Glucuronide Conjugate (DDEA_Glc); Desmethylastemizole; Desmethylastemozole Glucuronide; Gemcitabine; 2,2-Difluorodeoxyuridine; glycochenodeoxycholate; Deoxyguanosine; 2,3-dihydroxicinnamic acid; 3-(2,3-Dihydroxyphenyl)propanoate; Digoxin; Digoxin 16-Glucuronide; Deoxyinosine; Deleobuvir; Deleobuvir Glucuronide; Dimethylamine; Dimethyl sulfide; Dimethyl sulfoxide; 5-O-Desmethyl Donepezil; 6-O-Desmethyldonepezil; Donepezil Metabolite M11; Donepezil Metabolite M12; Donepezil Metabolite M13; Donepezil Metabolite M14; Donepezil Metabolite M9; Etravarine Dihydroxylated (M4, M5, M6); Etravarine Dihydroxylated Glucuronide; Dihydroxyvoriconazole; Dihydroxyvoriconazole Glucuronide; Dopamine; 2-deoxy-D-ribose; Deoxyuridine; Dextrorphan; Dextrorphan O-Glucuronide; Efavirenz; Efavirenz Glucuronide; Eltrombopag; Eltrombopag Glucuronide (M2); Eltrombopag M3 (Glucuronide Conjugate); Eltrombopag M4 (Glucuronide Conjugate); Estradiol c; 17beta-estradiol 3-glucosiduronic acid; Estriol c; 16-Glucuronide-estriol; Estrone cytosol; estrone 3-glucosiduronic acid; Ethanolamine; ethanesulfonate; Ethanol; Ezetimibe; Ezetimibe Glucuronide; formaldehyde; 5-Fluorocytosine; Fe2+; Fe3+; Ferrichrome; Folate; Formate; D-Fructose; D-Fructuronate; L-Fucose 1-phosphate; Fumarate; fluvastatin; fluvstatin-glucuronide; des-isopropyl-dihydro-fluvastatin-tetranor; des-isopropyl-dihydro-fluvastatin-tetranor-glucuronide; D-Glucose 6-phosphate; D-Galactose; D-Galactarate; D-Galactonate; galactitol; D-Galacturonate; D-Glucosamine; gamma-butyrobetaine; glycocholate; glucuronide-conjugate of 3-methoxy-acetaminophen; D-glucose; D-gluconate; D-glucarate(2-); D-glucuronate; L-glutamine; Galantamine; Galantamine Glucuronide; L-glutamate; Glycine; Glycyl-L-asparagine; Glycyl-L-aspartate; glycine betaine; Glycerol; Glycerol 3-phosphate; Gly-Cys; Glycyl-L-glutamine; Glycyl-L-glutamate; Glycylleucine; Glycyl-L-methionine; Glycylphenylalanine; Glycylproline; Glycyl-L-tyrosine.

Boundary reactions, extracellular space, both ways: Gemfibrozil; Gemfibrozil 1-O-Beta-Glucuronide; Gemfibrozil M1 (4-Ring Hydroxylated Metabolite); Gemfibrozil M2 (Benzyl Alcohol Metabolite); Gemfibrozil M3 (Benzoic Acid Metabolite); M3 Glucuronide; M2 Glucuronide; M1 Glucuronide; Guanosine; glucuronide-thiomethyl-acetaminophen conjugate; proton; Hydrogen; Water; Hexadecanoate (n-C16:0); hexanesulfonate; Hg2+; L-histidine; Hesperetin; Hesperetin 3,7-Diglucuronide; Hesperetin 3-O-Glucuronide (Aglycone Of Hesperidin); Hesperetin 3-O-Sulfate; Hesperetin 3-O-Glucuronide 7-Sulfate; Hesperetin 7-O-Glucuronide (Aglycone Of Hesperidin); Hesperetin 7-O-Sulfate; Hesperetin 7-O-Glucuronide 3-Sulfate; Hypoxanthine; ibuprofen-S; ibuprofen acyl glucuronide; L-Idonate; L-isoleucine; Indomethacin; Indomethacin Glucuronide; indole-3-acetate; Indole; Inosine; Indinavir; Indanyl Glucuronide M1; Isethionic acid; Isoniazid; Isosorbide 5-Mononitrate; Isosorbide 5-Mononitrate 2-Beta-D-Glucuronide; potassium; Ketoprofen (2-(3-Benzoylphenyl)Propionic Acid); Ketoprofen Glucuronide; D-lactate; L-lactate; Lactulose; Lactose; L-leucine; Losartan-E3174/ losartan-M6; Losartan; Losartan-N1-glucuronide; Losartan-M4 (glucuronide derivative); Losartan-N2-glucuronide / Losartan-M7; L-lysine; L-malate; Maltose; Maltohexaose; maltotriose; D-Mannose; D-Mannose 6-phosphate; mannotriose (beta-1,4); Midazolam; Midazolam Glucuronide; Midazolam-Glucuronide; Melibiose; methanol; D-Methionine; L-methionine; L-methionyl-L-alanine; L-methionine-R-sulfoxide; L-Methionine Sulfoxide; magnesium; Misonidazole; Misonidazole Glucuronide; Mn2+; D-Mannitol; 3-(n-Morpholino)Propanesulfonic Acid; Menaquinone 7; Menaquinone 8; Morphine; Morphine 3-Glucuronide; Morphine 6-Glucuronide; methanesulfonate; Metronidazole; Metronidazole Beta-D-Glucuronide; Sodium; Nicotinate; Nicotinamide; Nitrosochloramphenicol; Ammonium; NMN; Nitrite; Nitrate; Nisoldipine (M5); Nisoldipine (M5) Glucuronide; Norverapamil; Norverapamil Glucuronide; Nitrazepam, Benzalin, Neozepam; O2; octadecanoate (n-C18:0); O-Desmethylepigalantamine; O-Desmethylepigalantamine Glucuronide; O-Desmethylgalantamine; O-Desmethylgalantamine Glucuronide; Etravarine Monohydroxylated (M1, M2, M3); Etravarine Monohydroxylated Glucuronide (M7); P-Hydroxyphenobarbital; Phenobarbital O-Glucuronide; Ornithine; oxalate(2-); phenylacetate; Lead; p-Cresol; L-phenylalanine; Protoheme; p-hydroxyphenylpropionic acid; 3-(3-Hydroxyphenyl)Propionate Glucuronide; Phenacetin Glucuronide; hydrogenphosphate; Pimelate; (R)-Pantothenate; Propionate; Diphosphate; Phenylpropanoate; L-proline; Probenecid; Probenecid Acyl Beta-D-Glucuronide; Prontosil; Prontosil Glucuronide; Propranolol; Propranolol Glucuronide; Paroxetine Mi; Paroxetine Mii; Paroxetine Mii Glucuronide; Paroxetine Mi Glucuronide; Putrescine; pitavastatin; pitavastatin-glucuronide; pravastatin; pravastatin glucuronide; Pyridoxamine; Pyridoxal; Pyridoxine; R406; Lactam N-Glucuronide Of R406; R529; Glucuronide R529; R788 (Fostamatinib); Regorafenib.

Boundary reactions, extracellular space, both ways: regorafenib-N-ß-glucuronide; Repaglinide; Repaglinide Acyl-Beta-D-Glucuronide; D-ribose; Riboflavin; L-Rhamnose; SKF 104557 (N-Despropyl Ropinirole); SKF 104557 Carbamyl Glucuronide; SKF 96990; SKF 96990 Glucuronide; Hydroxy Ropinirole; SKF 89124 Glucuronide; rosuvastatin; rosuvastatin-glucuronide; Salicin; Sb-611855 (Intermediate Of M3); Sb_Y (Intermediate Of M4); D-glucitol; SCH 488128; SCH 57871; SCH 57871 Glucuronide; selenate; selenite; D-serine; L-serine; Nw 1689 (N-Dealkylated Safinamide); Nw 1689 Acyl Glucuronide; Sulfathiazole; Sulfathiazole Glucuronide; Siroheme; simvastatin-acyl-glucuronide; 2-Sulfamoylacetylphenol; 2-Sulfamoylacetylphenol Glucuronide; simvastatin dihydroxy acid form; SN-38; SN38 glucuronide; sulfate; Spermidine; Sulfinpyrazone; Sulfinpyrazone Glucuronide; Sulfinpyrazone Sulfone; Sulfinpyrazone Sulfone Glucuronide; Sitagliptin; Sitagliptin M3 (Ether Glucuronide Conjugate Of A Hydroxylated Derivative); Sitagliptin M4 (N-Carbomyl Glucuronide Conjugate); Stachyose; Succinate; Sucrose; sulfoacetate; D-Tagaturonate; N-(2-Methyl-3-Chlorophenyl)-Anthranilic Acid; Taurine; taurocholate; taurochenodeoxycholate; Taurodeoxycholic acid; Troglitazone; Troglitazone Glucuronide; 5,6,7,8-Tetrahydrofolate; Thiamin; L-threonine; thiomethyl-sulphoxide-conjugate-acetaminophen; Thymidine; Tolfenamic Acid; Tolfenamic Acid 1A; Tolfenamic Acid 1B; Tolfenamic Acid 1X; Tolfenamic Acid 2; Tolfenamic Acid 2A; Tolfenamic Acid 3; Tolfenamic Acid 4; N-(2-Hydroxymethyl-3-Chlorophenyl)-Anthranilic Acid; N-(2-Hydroxymethyl-3-Chloro-4-Hydroxyphenyl)-Anthranilic Acid; N-(2-Formyl-3-Chlorophenyl) Anthranilic Acid; N-(2-Methyl-3- Chloro-4-Hydroxyphenyl)-Anthranilic Acid; Tolfenamic Acid M4A; N-(2-Methyl-3-Chloro-5-Hydroxyphenyl)-Anthranilic Acid; Tolfenamic Acid M5A; Tolfenamic Acid M5B; N-(2-Carboxy-3-Chlorophenyl)-Anthranilic Acid; N-(2-Methyl-3-Chloro-4-Metoxyphenyl)-Anthranilic Acid; Telmisartan; Telmisartan Glucuronide; trimethylamine; thiomethyl-conjugate-acetaminophen; Trimethylamine N-oxide; Tolcapone; Tolcapone N-Acetyl Amino Metabolite; Tolcapone N-Acetyl Amino Glucuronide; Tolcapone Amine Derivative; Tolcapone Amine Glucuronide; Tolcapone 3-Beta-D-Glucuronide; Tempol 1-O-Glucuronide And 4-O-Glucoside; Tempol 4-O-Glucoside; Tempol 4-O-Glucuronide; Tempol Hydroxylamine; Trehalose; L-tryptophan; thiomethyl-sulphoxide-acetaminophen-glucuronide; thiosulfate(2-); tetradecanoate (n-C14:0); L-tyrosine; uracil; Uridine; L-valine; Xanthine; xanthosine; aldehydo-D-xylose; Zinc.